One subsystem of Path2Models BMID000000141363, a genome-scale metabolic model of Rubrivivax gelatinosus (strain NBRC 100245 / IL144): 14 reactions and 22 genes.
The model assigns no subsystems; reactions are grouped by the KEGG pathway of their KEGG reaction, so a group may be only a fragment of its pathway. Arrows are two-way because the pipeline did not curate directions.

- diphosphate(3-) + AMP + phenylacetyl-CoA(4-) ⇌ CoA + ATP + phenylacetate in the intracellular. Phenylacetate:CoA ligase (EC 6.2.1.-, 6.2.1.30), encoded by RGE_04230 or RGE_07680 or RGE_20930. KEGG R02539.
- H(+) + H2O + 2-phenylacetamide ⇌ H(+) + NH4(+) + phenylacetate in the intracellular. 2-phenylacetamide amidohydrolase (EC 3.5.1.4), encoded by RGE_07010 or RGE_46080. KEGG R02540.
- H2O + D-phenylalanine zwitterion + an oxidized electron acceptor ⇌ NH4(+) + keto-phenylpyruvate + AH2 in the intracellular. D-phenylalanine:acceptor oxidoreductase (deaminating) (EC 1.4.99.1), encoded by RGE_27410 or RGE_34770. KEGG R01374.
- H2O + NAD(+) + L-phenylalanine ⇌ H(+) + NADH(2-) + NH4(+) + keto-phenylpyruvate in the intracellular. L-phenylalanine:NAD+ oxidoreductase (deaminating) (EC 1.4.1.20, 1.4.1.9), encoded by RGE_01740 or RGE_08600 or RGE_15380 or RGE_25530 or RGE_28890 or RGE_30830. KEGG R00688.
- H(+) + NADH(2-) + 3-oxoadipyl-CoA(5-) ⇌ 3-hydroxyadipyl-CoA + NAD(+) in the intracellular. (S)-3-hydroxyacyl-CoA:NAD+ oxidoreductase (EC 1.1.1.157, 1.1.1.35), encoded by RGE_01500. KEGG R06941.
- H2O + 2,3-didehydroadipoyl-CoA ⇌ 3-hydroxyadipyl-CoA in the intracellular. (3S)-3-hydroxyacyl-CoA hydro-lyase (EC 4.2.1.17), encoded by RGE_41620 or RGE_45350. KEGG R06942.
- H2O + dioxygen + L-phenylalanine ⇌ NH4(+) + keto-phenylpyruvate + hydrogen peroxide in the intracellular. L-Phenylalanine:oxygen oxidoreductase (deaminating) (EC 1.4.3.2), encoded by RGE_01740 or RGE_08600 or RGE_15380 or RGE_25530 or RGE_28890 or RGE_30830. KEGG R00689.
- CO(2) + (2-hydroxyphenyl)acetate ⇌ keto-phenylpyruvate + dioxygen in the intracellular. Phenylpyruvate:oxygen oxidoreductase (hydroxylating,decarboxylating) (EC 1.13.11.27), encoded by RGE_06290. KEGG R01372.
- 5,6,7,8-tetrahydrobiopterin + dioxygen + L-phenylalanine ⇌ H2O + D-erythro-7,8-dihydrobiopterin + L-tyrosine zwitterion in the intracellular. L-Phenylalanine,tetrahydrobiopterin:oxygen oxidoreductase (4-hydroxylating) (EC 1.14.16.1), encoded by RGE_43970. KEGG R01795.
- dioxygen + L-phenylalanine ⇌ CO(2) + 2-phenylacetamide in the intracellular. L-Phenylalanine:oxygen 2-oxidoreductase (decarboxylating) (EC 1.11.1.21, 1.11.1.7), encoded by RGE_35290. KEGG R00698.
- 2-oxoglutarate + L-phenylalanine ⇌ keto-phenylpyruvate + L-glutamate in the intracellular. L-Phenylalanine:2-oxoglutarate aminotransferase (EC 2.6.1.1, 2.6.1.24, 2.6.1.42, 2.6.1.5, 2.6.1.57, 2.6.1.58, 2.6.1.60, 2.6.1.7, 2.6.1.9), encoded by RGE_01740 or RGE_15380 or RGE_08600 or RGE_25530 or RGE_28890 or RGE_30830. KEGG R00694.
- 2-oxoglutarate + D-phenylalanine zwitterion ⇌ keto-phenylpyruvate + D-glutamate in the intracellular. D-Phenylalanine:2-oxoglutarate aminotransferase (EC 2.6.1.21), encoded by RGE_44090. KEGG R01582.
- pyruvate + L-phenylalanine ⇌ keto-phenylpyruvate + L-alanine zwitterion in the intracellular. L-phenylalanine:pyruvate aminotransferase (EC 2.6.1.58), encoded by RGE_01740 or RGE_08600 or RGE_15380 or RGE_25530 or RGE_28890 or RGE_30830. KEGG R00692.
- benzoate + glycine ⇌ N-benzoylglycine + H2O in the intracellular. N-Benzoylglycine amidohydrolase (EC 3.5.1.32), encoded by RGE_08450 or RGE_10010. KEGG R01424.

Subsystem: Phenylalanine metabolism